Reactions with no subsystem in Synechococcus sp. (strain CC9311) (part 3 of 5)
Subsystem of Path2Models BMID000000140655, a genome-scale metabolic model of Synechococcus sp. (strain CC9311). It holds 675 reactions and 377 genes.

- H(+) + NADPH + a 3-oxo-octanoyl-[acp] <=> a (R)-3-hydroxyoctanoyl-[acp] + NADP(+) in the intracellular. MNXR23868_i (EC 1.1.1.100), no gene assigned.
- H2O + a trans oct-2-enoyl-[acp] <=> a (R)-3-hydroxyoctanoyl-[acp] in the intracellular. MNXR20007_i (EC 4.2.1.59), no gene assigned.
- H(+) + a cis,cis-delta9,21-3-oxo-C40:2-[acp] + NADPH <=> a cis,cis-delta9,21-3-hydroxyC40:2-[acp] + NADP(+) in the intracellular. MNXR64037_i (EC 1.1.1.100), encoded by MetaCyc_GIVP_860_MONOMER or MetaCyc_GIVP_2137_MONOMER.
- H(+) + a cis,cis-delta17,35-3-oxo-C54:2-[acp] + NADPH <=> a cis,cis-delta17,35-3-hydroxyC54:2-[acp] + NADP(+) in the intracellular. MNXR64025_i (EC 1.1.1.100), encoded by MetaCyc_GIVP_860_MONOMER or MetaCyc_GIVP_2137_MONOMER.
- H(+) + a cis,cis-delta5,17-3-oxo-C36:2-[acp] + NADPH <=> a cis,cis-delta5,17-3-hydroxyC36:2[acp] + NADP(+) in the intracellular. MNXR64058_i (EC 1.1.1.100), encoded by MetaCyc_GIVP_860_MONOMER or MetaCyc_GIVP_2137_MONOMER.
- H(+) + a cis,cis-delta11,23-3-oxo-C42:2-[acp] + NADPH <=> a cis,cis-delta11,23-3-hydroxyC42:2-[acp] + NADP(+) in the intracellular. MNXR64075_i (EC 1.1.1.100), encoded by MetaCyc_GIVP_860_MONOMER or MetaCyc_GIVP_2137_MONOMER.
- H(+) + NADPH + an acetoacetyl-[acp] <=> NADP(+) + a (R)-3-hydroxybutanoyl-[acp] in the intracellular. MNXR23861_i (EC 1.1.1.100), encoded by MetaCyc_GIVP_860_MONOMER or MetaCyc_GIVP_2137_MONOMER.
- H2O + a crotonyl-[acp] <=> a (R)-3-hydroxybutanoyl-[acp] in the intracellular. MNXR20006_i (EC 4.2.1.59), no gene assigned.
- H(+) + NADPH + 3-oxo-eicosatrienoyl-CoA <=> NADP(+) + 3-hydroxy-eicosatrienoyl-CoA in the intracellular. MNXR62733_i (EC 1.1.1.100), encoded by MetaCyc_GIVP_860_MONOMER or MetaCyc_GIVP_2137_MONOMER.
- H(+) + NADPH + a 3-oxo-hexanoyl-[acp] <=> an (R)-3-hydroxyhexanoyl-[acp] + NADP(+) in the intracellular. MNXR23864_i (EC 1.1.1.100), no gene assigned.
- H2O + a trans hex-2-enoyl-[acp] <=> an (R)-3-hydroxyhexanoyl-[acp] in the intracellular. MNXR23865_i (EC 4.2.1.59), no gene assigned.
- H(+) + a 3-oxo-cis-Δ9-hexadecenoyl-[acp] + NADPH <=> a 3R-hydroxy cis Δ9-hexadecenoyl-[acp] + NADP(+) in the intracellular. MNXR20969_i (EC 1.1.1.100), no gene assigned.
- a 3R-hydroxy cis Δ9-hexadecenoyl-[acp] <=> a trans-Δ3-cis-Δ9-hexadecenoyl-[acp] + H2O in the intracellular. MNXR20970_i (EC 4.2.1.59), no gene assigned.
- 2 H(+) + 2 NADP(+) + 4 e(-) <=> 2 NADPH in the intracellular. MNXR63718_i, encoded by MetaCyc_GIVP_133_MONOMER.
- H(+) + NADPH + a 3-oxo-docosapentaenoyl [acp] <=> NADP(+) + 3R-hydroxy-docosapentaenoyl [acp] in the intracellular. MNXR62742_i (EC 1.1.1.100), no gene assigned.
- H(+) + a cis,cis-delta7,25-3-oxo-C44:2-[acp] + NADPH <=> a cis,cis-delta7,25-3-hydroxyC44:2-[acp] + NADP(+) in the intracellular. MNXR64056_i (EC 1.1.1.100), encoded by MetaCyc_GIVP_860_MONOMER or MetaCyc_GIVP_2137_MONOMER.
- H(+) + a cis,cis-delta15,33-3-oxo-C52:2-[acp] + NADPH <=> a cis,cis-delta15,33-3-hydroxy C52:2-[acp] + NADP(+) in the intracellular. MNXR64017_i (EC 1.1.1.100), encoded by MetaCyc_GIVP_860_MONOMER or MetaCyc_GIVP_2137_MONOMER.
- H(+) + a cis,cis-delta5,23-3-oxo-C42:2-[acp] + NADPH <=> a cis,cis-delta5,23-3-hydroxyC42:2-[acp] + NADP(+) in the intracellular. MNXR64024_i (EC 1.1.1.100), encoded by MetaCyc_GIVP_860_MONOMER or MetaCyc_GIVP_2137_MONOMER.
- H(+) + a cis,cis-delta19,31-3-oxo-C50:2-[acp] + NADPH <=> a cis,cis-delta19,31-3-hydroxyC50:2-[acp] + NADP(+) in the intracellular. MNXR64091_i (EC 1.1.1.100), encoded by MetaCyc_GIVP_860_MONOMER or MetaCyc_GIVP_2137_MONOMER.
- H(+) + 3-methyl-2-oxobutanoate <=> CO(2) + isobutyraldehyde in the intracellular. MNXR22886_i (EC 4.1.1.72), encoded by MetaCyc_GIVP_1491_MONOMER.
- H(+) + NADH(2-) + isobutyraldehyde <=> isobutanol + NAD(+) in the intracellular. MNXR22890_i (EC 1.1.1.1), encoded by MetaCyc_GIVP_822_MONOMER or MetaCyc_GIVP_2670_MONOMER.
- H(+) + NADH(2-) + a trans hexadecenoyl-[acp] <=> a palmitoyl-[acp] + NAD(+) in the intracellular. MNXR23954_i (EC 1.3.1.9), no gene assigned.
- H2O + a palmitoyl-[acp] <=> H(+) + palmitate + holo-[acyl-carrier protein] in the intracellular. MNXR37887_i (EC 3.1.2.14), no gene assigned.
- a cis-delta7-C26:1-[acp] + a malonyl-[acp] <=> a cis-delta9-3-oxo-C28:1-[acp] + CO(2) + holo-[acyl-carrier protein] in the intracellular. MNXR64033_i (EC 2.3.1.41), no gene assigned.
- NADH(2-) + 3-ammonio-2-oxopropyl phosphate(1-) + CO(2) <=> 4-(phosphonooxy)-L-threonine + NAD(+) in the intracellular. 4-(phosphonooxy)threonine:NAD oxidoreductase (EC 1.1.1.262), encoded by MetaCyc_GIVP_34_MONOMER. KEGG R05837.
- NAD(+) <=> cyclic ADP-ribose: C15H20N5O13P2 + nicotinamide in the intracellular. RXN-13872, no gene assigned.
- cyclic ADP-ribose: C15H20N5O13P2 + H2O <=> ADP-D-ribose + H(+) in the intracellular. RXN-13873, no gene assigned.
- H(+) + NADH(2-) + lipoamide <=> (R)-dihydrolipoamide + NAD(+) in the intracellular. Dihydrolipoamide:NAD+ oxidoreductase (EC 1.8.1.4), encoded by MetaCyc_GIVP_750_MONOMER. KEGG R01698.
- H(+) + NADH(2-) + a [lipoyl-carrier protein] N6-lipoyl-L-lysine <=> a [lipoyl-carrier protein] N6-dihydrolipoyl-L-lysine + NAD(+) in the intracellular. MNXR61473_i (EC 1.8.1.4), encoded by MetaCyc_GIVP_750_MONOMER.
- H(+) + NADH(2-) + a [glycine-cleavage complex H protein] N6-lipoyl-L-lysine <=> a [glycine-cleavage complex H protein] N6-dihydrolipoyl-L-lysine + NAD(+) in the intracellular. MNXR23378_i (EC 1.8.1.4), no gene assigned.
- a [glycine-cleavage complex H protein] N6-aminomethyldihydrolipoyl-L-lysine + (6S)-5,6,7,8-tetrahydrofolate <=> a [glycine-cleavage complex H protein] N6-dihydrolipoyl-L-lysine + NH4(+) + (6R)-5,10-methylenetetrahydrofolate in the intracellular. MNXR20390_i (EC 2.1.2.10), encoded by MetaCyc_GIVP_2854_MONOMER.
- (6R)-5,10-methylenetetrahydrofolate + H2O <=> formaldehyde + (6S)-5,6,7,8-tetrahydrofolate in the intracellular. R09093, no gene assigned. KEGG R09093.
- H2O + an oxidized electron-transfer flavoprotein + sarcosine <=> a reduced electron-transfer flavoprotein + glycine + formaldehyde in the intracellular. MNXR24757_i (EC 1.5.8.3), no gene assigned.
- H(+) + CO(2) + a nucleobase within DNA + succinate(2-) + formaldehyde <=> a methylated nucleobase within DNA + 2-oxoglutarate + dioxygen in the intracellular. MNXR22082_i (EC 1.14.11.33), encoded by MetaCyc_GIVP_1183_MONOMER.
- H(+) + CO(2) + succinate(2-) + formaldehyde + cytosine <=> N3-methylcytosine + 2-oxoglutarate + dioxygen in the intracellular. MNXR24376_i (EC 1.14.11.33), encoded by MetaCyc_GIVP_1183_MONOMER.
- CO(2) + adenine + succinate(2-) + acetaldehyde <=> 1-ethyladenine + 2-oxoglutarate + dioxygen in the intracellular. MNXR24377_i (EC 1.14.11.33), encoded by MetaCyc_GIVP_1183_MONOMER.
- H(+) + CO(2) + adenine + succinate(2-) + formaldehyde <=> N1-methyladenine + 2-oxoglutarate + dioxygen in the intracellular. MNXR24375_i (EC 1.14.11.33), encoded by MetaCyc_GIVP_1183_MONOMER.
- a 7,8-dihydroxy-long-chain acyl-[acp]: + dioxygen + a reduced flavodoxin <=> 7-oxoheptanoyl-[acyl-carrier-protein]: + an n-alkanal + 2 H2O + an oxidized flavodoxin in the intracellular. RXN-13991, no gene assigned.
- acyl-[acyl-carrier protein] + 2 a reduced flavodoxin + 3 dioxygen <=> a pimelyl-[acp] + an n-alkanal + 2 an oxidized flavodoxin + 3 H2O + H(+) in the intracellular. RXN-13834, no gene assigned.
- a 7-hydroxy-long-chain acyl-[acp]: + a reduced flavodoxin + dioxygen <=> a 7,8-dihydroxy-long-chain acyl-[acp]: + an oxidized flavodoxin + H2O in the intracellular. RXN-13836, no gene assigned.
- acyl-[acyl-carrier protein] + a reduced flavodoxin + dioxygen <=> a 7-hydroxy-long-chain acyl-[acp]: + an oxidized flavodoxin + H2O in the intracellular. RXN-13835, no gene assigned.
- 2 H2O + zeaxanthin + 2 NAD(+) <=> 2 H(+) + 2 NADH(2-) + 2 dioxygen + all-trans-beta-carotene in the intracellular. beta-carotene,NADH:oxygen oxidoreductase (3,3'-hydroxylating) (EC 1.14.13.129), encoded by MetaCyc_GIVP_336_MONOMER. KEGG R09747.
- H(+) + NADH(2-) + a [2-oxoglutarate dehydrogenase E2 protein] N6-lipoyl-L-lysine <=> a [2-oxoglutarate dehydrogenase E2 protein] N6-dihydrolipoyl-L-lysine + NAD(+) in the intracellular. MNXR22917_i (EC 1.8.1.4), no gene assigned.
- H(+) + NADH(2-) + 2-methylbutanal <=> 2-methylbutan-1-ol + NAD(+) in the intracellular. MNXR22908_i (EC 1.1.1.1), encoded by MetaCyc_GIVP_822_MONOMER or MetaCyc_GIVP_2670_MONOMER.
- H(+) + NADH(2-) + (5-hydroxyindol-3-yl)acetaldehyde <=> NAD(+) + 5-hydroxytryptophol in the intracellular. MNXR21032_i (EC 1.1.1.1), encoded by MetaCyc_GIVP_822_MONOMER or MetaCyc_GIVP_2670_MONOMER.
- H(+) + NADH(2-) + 17alpha-hydroxypregn-5-ene-3,20-dione <=> 17alpha-hydroxypregnenolone + NAD(+) in the intracellular. MNXR11285_i (EC 1.1.1.145), encoded by MetaCyc_GIVP_904_MONOMER.
- H(+) + NADH(2-) + 3-indoleglycolaldehyde <=> NAD(+) + indole-3-glycol in the intracellular. MNXR22689_i (EC 1.1.1.1), encoded by MetaCyc_GIVP_822_MONOMER or MetaCyc_GIVP_2670_MONOMER.
- H(+) + NADH(2-) + 3-methylbutanal <=> isoamylol + NAD(+) in the intracellular. 3-Methylbutanol:NAD(P) oxidoreductase (EC 1.1.1.1, 1.1.1.265), encoded by MetaCyc_GIVP_822_MONOMER or MetaCyc_GIVP_2670_MONOMER. KEGG R05685.
- H(+) + NADH(2-) + 3-oxo-24-ethyl-cholest-5-ene <=> sitosterol + NAD(+) in the intracellular. MNXR22367_i (EC 1.1.1.145), encoded by MetaCyc_GIVP_904_MONOMER.
- phytol + NAD(+) <=> phytenal: C20H38O + NADH(2-) + H(+) in the intracellular. RXN66-478, encoded by MetaCyc_GIVP_822_MONOMER.
- H(+) + NADH(2-) + cholest-5-en-3-one <=> cholesterol + NAD(+) in the intracellular. MNXR22309_i (EC 1.1.1.145), encoded by MetaCyc_GIVP_904_MONOMER.
- H(+) + NADH(2-) + ketone <=> a secondary alcohol + NAD(+) in the intracellular. Secondary_alcohol:NAD+ oxidoreductase (EC 1.1.1.1, 1.1.1.-), encoded by MetaCyc_GIVP_822_MONOMER or MetaCyc_GIVP_2670_MONOMER. KEGG R00624.
- H(+) + NADH(2-) + 3-methylthiopropanal <=> 3-methylthiopropanol + NAD(+) in the intracellular. MNXR22914_i (EC 1.1.1.1), encoded by MetaCyc_GIVP_822_MONOMER or MetaCyc_GIVP_2670_MONOMER.
- H(+) + NADH(2-) + 3-methoxy-4-hydroxyphenylglycolaldehyde <=> 3-methoxy-4-hydroxyphenylglycol + NAD(+) in the intracellular. MNXR21100_i (EC 1.1.1.1), encoded by MetaCyc_GIVP_822_MONOMER or MetaCyc_GIVP_2670_MONOMER.
- H(+) + NADH(2-) + a 3-oxo-δ5-steroid <=> a 3β-hydroxy-δ5-steroid + NAD(+) in the intracellular. MNXR19173_i (EC 1.1.1.145), encoded by MetaCyc_GIVP_904_MONOMER.
- H(+) + NADH(2-) + pregn-5-ene-3,20-dione <=> pregnenolone + NAD(+) in the intracellular. MNXR24684_i (EC 1.1.1.145), encoded by MetaCyc_GIVP_904_MONOMER.
- H(+) + NADH(2-) + 3-dehydrocholate <=> isocholate + NAD(+) in the intracellular. MNXR21503_i, encoded by MetaCyc_GIVP_904_MONOMER.
- phytenal: C20H38O + NAD(+) + H2O <=> phytenate: C20H37O2 + NADH(2-) + 2 H(+) in the intracellular. RXN66-479, encoded by MetaCyc_GIVP_566_MONOMER.
- H2O + fatty aldehyde + NAD(+) <=> 2 H(+) + NADH(2-) + a 2,3,4-saturated fatty acid in the intracellular. MNXR64144_i (EC 1.2.1.-), encoded by MetaCyc_GIVP_566_MONOMER.
- diphosphate(3-) + AMP + a 2,3,4-saturated fatty acyl CoA <=> CoA + ATP + a 2,3,4-saturated fatty acid in the intracellular. MNXR61858_i (EC 6.2.1.3), encoded by MetaCyc_GIVP_1515_MONOMER or MetaCyc_GIVP_608_MONOMER.
- H2O + NAD(+) + 3-dimethylsulfoniopropionaldehyde <=> 2 H(+) + NADH(2-) + S,S-dimethyl-beta-propiothetin in the intracellular. MNXR24001_i (EC 1.2.1.3), encoded by MetaCyc_GIVP_566_MONOMER.
- H2O + D-glyceraldehyde 3-phosphate + NAD(+) <=> 2 H(+) + NADH(2-) + 3-phospho-D-glycerate in the intracellular. MNXR22555_i (EC 1.2.1.3), encoded by MetaCyc_GIVP_566_MONOMER.
- 2 H(+) + NADH(2-) + (2-trans-6-trans)-farnesoate <=> (2E,6E)-farnesal + H2O + NAD(+) in the intracellular. MNXR62414_i (EC 1.2.1.3), encoded by MetaCyc_GIVP_566_MONOMER.
- H2O + octanal + NAD(+) <=> 2 H(+) + NADH(2-) + octanoate in the intracellular. MNXR20704_i (EC 1.2.1.3), encoded by MetaCyc_GIVP_2080_MONOMER or MetaCyc_GIVP_566_MONOMER.
- H2O + fatty aldehyde + NAD(+) <=> 2 H(+) + NADH(2-) + a straight chain 2,3,4-saturated fatty acid in the intracellular. MNXR64148_i (EC 1.2.1.-), no gene assigned.
- diphosphate(3-) + AMP + a straight chain 2,3,4-saturated fatty acyl CoA <=> CoA + ATP + a straight chain 2,3,4-saturated fatty acid in the intracellular. MNXR64149_i (EC 6.2.1.-), encoded by MetaCyc_GIVP_1515_MONOMER.
- H2O + NAD(+) + a primary alcohol <=> H(+) + NADH(2-) + alkyl hydroperoxide in the intracellular. MNXR62107_i (EC 1.8.1.-), encoded by MetaCyc_GIVP_1400_MONOMER.
- [protein]-disulfide + H2O + a primary alcohol <=> alkyl hydroperoxide + 2 peptidyl-cysteine in the intracellular. MNXR61450_i (EC 1.11.1.15), encoded by MetaCyc_GIVP_689_MONOMER or MetaCyc_GIVP_1322_MONOMER or MetaCyc_GIVP_2508_MONOMER.
- thioredoxin + alkyl hydroperoxide <=> thioredoxin disulfide + H2O + a primary alcohol in the intracellular. MNXR63926_i (EC 1.11.1.15), encoded by MetaCyc_GIVP_689_MONOMER or MetaCyc_GIVP_1322_MONOMER or MetaCyc_GIVP_2508_MONOMER.
- thioredoxin + a protein-L-methionine-(R)-S-oxide <=> thioredoxin disulfide + H2O + L-methionine zwitterion in the intracellular. MNXR61474_i (EC 1.8.4.12), encoded by MetaCyc_GIVP_16_MONOMER or MetaCyc_GIVP_2456_MONOMER.
- thioredoxin + L-methionine (R)-S-oxide zwitterion <=> thioredoxin disulfide + H2O + L-methionine zwitterion in the intracellular. L-methionine:thioredoxin-disulfide S-oxidoreductase [L-methionine (R)-S-oxide-forming] (EC 1.8.4.14), encoded by MetaCyc_GIVP_16_MONOMER or MetaCyc_GIVP_2456_MONOMER. KEGG R07608.
- H(+) + S-adenosyl-L-homocysteine + 5'-deoxyadenosine + L-methionine zwitterion + an unsulfurated sulfur acceptor + 2-methylthio-N-6-isopentyl adenosine-37 tRNA <=> 2 S-adenosyl-L-methionine + N-6-isopentyl adenosine-37 tRNA + S-sulfanyl-[acceptor] in the intracellular. MNXR49860_i (EC 2.8.1.-), encoded by MetaCyc_GIVP_735_MONOMER.
- H(+) + L-cysteine zwitterion + a sulfur acceptor <=> L-alanine zwitterion + S-sulfanyl-[acceptor] in the intracellular. MNXR62633_i (EC 2.8.1.7), encoded by MetaCyc_GIVP_1367_MONOMER or MetaCyc_GIVP_2644_MONOMER.
- H(+) + biotin + 2 5'-deoxyadenosine + 2 L-methionine zwitterion + an unsulfurated sulfur acceptor <=> dethiobiotin(1-) + 2 S-adenosyl-L-methionine + S-sulfanyl-[acceptor] in the intracellular. MNXR49040_i (EC 2.8.1.6), encoded by MetaCyc_GIVP_1032_MONOMER.
- H(+) + S-adenosyl-L-homocysteine + tRNA containing 5-methylaminomethyl-2-thiouridylate <=> S-adenosyl-L-methionine + a tRNA containing 5-aminomethyl-2-thiouridine in the intracellular. S-adenosyl-L-methionine:tRNA 5-methylaminomethyl-2-thiouridine methyltransferase (EC 2.1.1.61), encoded by MetaCyc_GIVP_759_MONOMER. KEGG R00601.
- H(+) + S-adenosyl-L-homocysteine + ubiquinol-8 <=> S-adenosyl-L-methionine + 3-demethylubiquinol-8 in the intracellular. MNXR1632_i (EC 2.1.1.64), no gene assigned.
- H(+) + a 2'-O-methylguanosine18 in tRNA + S-adenosyl-L-homocysteine <=> S-adenosyl-L-methionine + a guanosine18 in tRNA in the intracellular. MNXR56999_i (EC 2.1.1.34), encoded by MetaCyc_GIVP_690_MONOMER.
- H(+) + N2-dimethylguanine10 in tRNA + S-adenosyl-L-homocysteine <=> S-adenosyl-L-methionine + an N2-methylguanine10 in tRNA in the intracellular. MNXR62590_i, encoded by MetaCyc_GIVP_902_MONOMER.
- H(+) + S-adenosyl-L-homocysteine + an N2-methylguanine10 in tRNA <=> S-adenosyl-L-methionine + a guanine10 in tRNA in the intracellular. MNXR57538_i (EC 2.1.1.214), no gene assigned.
- 2 H(+) + N2-dimethylguanine10 in tRNA + 2 S-adenosyl-L-homocysteine <=> 2 S-adenosyl-L-methionine + a guanine10 in tRNA in the intracellular. MNXR57535_i (EC 2.1.1.213), encoded by MetaCyc_GIVP_902_MONOMER.
- H(+) + S-adenosyl-L-homocysteine + N1-methylguanine9 in tRNA <=> guanine9 in tRNA + S-adenosyl-L-methionine in the intracellular. MNXR57541_i (EC 2.1.1.221), encoded by MetaCyc_GIVP_775_MONOMER.
- H(+) + S-adenosyl-L-homocysteine + N1-methylguanine37 in tRNA <=> guanine37 in tRNA + S-adenosyl-L-methionine in the intracellular. MNXR57540_i (EC 2.1.1.228), encoded by MetaCyc_GIVP_775_MONOMER.
- S-adenosyl-L-homocysteine + a methylated ribosomal protein L11 <=> S-adenosyl-L-methionine + a non-methylated ribosomal protein L11 in the intracellular. MNXR24277_i, encoded by MetaCyc_GIVP_2255_MONOMER.
- H(+) + menaquinone-7 + S-adenosyl-L-homocysteine <=> demethylmenaquinone-7 + S-adenosyl-L-methionine in the intracellular. MNXR23690_i (EC 2.1.1.163), encoded by MetaCyc_GIVP_700_MONOMER.
- H(+) + 2 S-adenosyl-L-homocysteine + precorrin-2(7-) <=> 2 S-adenosyl-L-methionine + uroporphyrinogen III(8-) in the intracellular. MNXR5286_i (EC 2.1.1.107), encoded by MetaCyc_GIVP_2897_MONOMER.
- H(+) + S-adenosyl-L-homocysteine + menaquinol-6 <=> S-adenosyl-L-methionine + demethylmenaquinol-6 in the intracellular. MNXR23710_i (EC 2.1.1.163), encoded by MetaCyc_GIVP_700_MONOMER.
- 2 H(+) + an epoxyqueuosine34 in tRNA + adenine + L-methionine zwitterion <=> a 7-aminomethyl-7-deazaguanosine34 in tRNA + S-adenosyl-L-methionine in the intracellular. MNXR24120_i (EC 2.4.99.17), encoded by MetaCyc_GIVP_619_MONOMER.
- 7-ammoniomethyl-7-deazaguanine + a guanine34 in tRNA <=> a 7-aminomethyl-7-deazaguanosine34 in tRNA + guanine in the intracellular. MNXR63854_i (EC 2.4.2.29), encoded by MetaCyc_GIVP_284_MONOMER.
- H(+) + queuine + a guanine34 in tRNA <=> guanine + queuosine at position 34 of a tRNA in the intracellular. MNXR62085_i (EC 2.4.2.29), encoded by MetaCyc_GIVP_284_MONOMER.
- an epoxyqueuosine34 in tRNA <=> queuosine at position 34 of a tRNA in the intracellular. MNXR49556_i, encoded by MetaCyc_GIVP_7_MONOMER.
- 2 H(+) + precorrin-4(8-) + S-adenosyl-L-homocysteine <=> S-adenosyl-L-methionine + precorrin-3B in the intracellular. MNXR36765_i (EC 2.1.1.131), encoded by MetaCyc_GIVP_391_MONOMER.
- H(+) + S-adenosyl-L-methionine + cobalt-precorrin-3 <=> S-adenosyl-L-homocysteine + cobalt-precorrin-4 in the intracellular. MNXR37816_i (EC 2.1.1.131), encoded by MetaCyc_GIVP_391_MONOMER.
- S-adenosyl-L-homocysteine + cobalt-precorrin-5A <=> S-adenosyl-L-methionine + cobalt-precorrin-4 in the intracellular. MNXR37817_i (EC 2.1.1.133), encoded by MetaCyc_GIVP_2146_MONOMER.
- H(+) + S-adenosyl-L-homocysteine + a phospholipid cyclopropane fatty acid <=> a phospholipid olefinic fatty acid + S-adenosyl-L-methionine in the intracellular. S-Adenosyl-L-methionine:unsaturated-phospholipid methyltransferase (cyclizing) (EC 2.1.1.79), encoded by MetaCyc_GIVP_378_MONOMER. KEGG R03411.
- S-adenosyl-L-homocysteine + N7-methylguanine46 in tRNA <=> guanine46 in tRNA + S-adenosyl-L-methionine in the intracellular. MNXR24845_i (EC 2.1.1.33), encoded by MetaCyc_GIVP_328_MONOMER.
- S-adenosyl-L-homocysteine + a methylated methyl acceptor <=> S-adenosyl-L-methionine + a demethylated methyl acceptor in the intracellular. MNXR49698_i (EC 2.1.1.-), no gene assigned.
- S-adenosyl-L-homocysteine + malonyl-CoA methyl ester <=> S-adenosyl-L-methionine + malonyl-CoA in the intracellular. MNXR62389_i (EC 2.1.1.197), no gene assigned.
- H(+) + a dodecanoyl-[acp] + malonyl-CoA <=> CoA + CO(2) + a 3-oxo-myristoyl-[acp] in the intracellular. MNXR63796_i (EC 2.3.1.41), encoded by MetaCyc_GIVP_131_MONOMER or MetaCyc_GIVP_2599_MONOMER.
- 2 H(+) + L-2-amino-3-oxobutanoate <=> ammonioacetone + CO(2) in the intracellular. R03758 (EC 1.1.1.103), no gene assigned. KEGG R03758.
- H(+) + formate <=> CO(2) + H2 in the intracellular. R09094, encoded by MetaCyc_GIVP_2889_MONOMER. KEGG R09094.
- H(+) + pyruvate + a [pyruvate dehydrogenase E2 protein] N6-lipoyl-L-lysine <=> CO(2) + a [pyruvate dehydrogenase E2 protein] N6-S-acetyldihydrolipoyl-L-lysine in the intracellular. MNXR24112_i (EC 1.2.4.1), encoded by MetaCyc_GIVP_764_MONOMER or MetaCyc_GIVP_1590_MONOMER.
- Thiamine diphosphate + a [pyruvate dehydrogenase E2 protein] N6-S-acetyldihydrolipoyl-L-lysine <=> a [pyruvate dehydrogenase E2 protein] N6-lipoyl-L-lysine + 2-Hydroxyethyl-ThPP in the intracellular. MNXR62612_i, encoded by MetaCyc_GIVP_764_MONOMER or MetaCyc_GIVP_1590_MONOMER.
- pyruvate + 2-Hydroxyethyl-ThPP <=> H(+) + 2-acetyllactate + Thiamine diphosphate in the intracellular. 2-Acetolactate pyruvate-lyase (carboxylating) (EC 2.2.1.6), encoded by sync_0900 or sync_1999. KEGG R03050, R04672.
- H(+) + AMP + Thiamine diphosphate <=> ATP + thiamine(1+) in the intracellular. MNXR57101_i (EC 2.7.6.2), no gene assigned.
- H2O + thiamine(1+) monophosphate(2-) <=> thiamine(1+) + phosphate in the intracellular. MNXR5047_i (EC 3.1.3.2), encoded by MetaCyc_GIVP_795_MONOMER.
- H(+) + 2 CO(2) + NH4(+) <=> 3 H(+) + isocyanic acid + bicarbonate in the intracellular. Cyanate aminohydrolase (EC 4.2.1.104), encoded by MetaCyc_GIVP_2902_MONOMER. KEGG R10079.
- 2 H(+) + carbamoyl phosphate(2-) + 2 ADP + phosphate <=> NH4(+) + 2 ATP + bicarbonate in the intracellular. R07641 (EC 6.3.4.16, 6.3.5.5), encoded by MetaCyc_GIVP_713_MONOMER or MetaCyc_GIVP_1245_MONOMER or MetaCyc_GIVP_1204_MONOMER or MetaCyc_GIVP_1636_MONOMER. KEGG R07641.
- oxaloacetate + phosphate <=> bicarbonate + phosphoenolpyruvate in the intracellular. MNXR6776_i (EC 4.1.1.31), encoded by MetaCyc_GIVP_460_MONOMER.
- H(+) + a carboxylated-biotinylated [BCCP dimer] + ADP + phosphate <=> ATP + bicarbonate + a biotinylated [BCCP dimer] in the intracellular. MNXR20175_i (EC 6.3.4.14), no gene assigned.
- H(+) + ADP + phosphate + malonyl-CoA <=> acetyl-CoA(4-) + ATP + bicarbonate in the intracellular. MNXR61852_i (EC 6.4.1.2), encoded by MetaCyc_GIVP_33_MONOMER or MetaCyc_GIVP_1707_MONOMER or MetaCyc_GIVP_1988_MONOMER or MetaCyc_GIVP_2459_MONOMER.
- H(+) + 3-oxo-24-(isopropanoyl)-cholest-4,24-dien-26-oyl-CoA + ADP + phosphate <=> 3-oxo-24-ethyl-cholest-4,24-dien-26-oyl-CoA + ATP + bicarbonate in the intracellular. MNXR22361_i (EC 6.4.1.-), no gene assigned.
- 3-oxo-24-ethyl-cholest-4,24-dien-26-oyl-CoA + AH2 <=> 3-oxo-24-ethyl-cholest-4-en-26-oyl-CoA + an oxidized electron acceptor in the intracellular. MNXR62687_i (EC 1.3.99.-), no gene assigned.
- 2 H(+) + 3-oxo-24-ethyl-cholest-4-en-26-oate + CoA + ATP <=> 3-oxo-24-ethyl-cholest-4-en-26-oyl-CoA + diphosphate(3-) + AMP in the intracellular. MNXR22363_i (EC 6.2.1.-), no gene assigned.
- a biotinylated [BCCP monomer] + diphosphate(3-) + AMP <=> a [biotin-carboxyl-carrier protein monomer] + ATP + biotin in the intracellular. MNXR20176_i (EC 6.3.4.15), encoded by MetaCyc_GIVP_1982_MONOMER or MetaCyc_GIVP_2109_MONOMER.
- H(+) + 2 phosphate <=> diphosphate(3-) + H2O in the intracellular. diphosphate phosphohydrolase (EC 3.6.1.1), encoded by MetaCyc_GIVP_2018_MONOMER or MetaCyc_GIVP_2039_MONOMER. KEGG R00004.
- diphosphate(3-) + CMP-N-acyl-beta-neuraminate <=> N-acylneuraminate + CTP(3-) in the intracellular. CTP:N-acylneuraminate cytidylyltransferase (EC 2.7.7.43), encoded by MetaCyc_GIVP_170_MONOMER or MetaCyc_GIVP_182_MONOMER. KEGG R02599.
- H(+) + diphosphate(3-) + CMP-N-acetyl-beta-neuraminate <=> CTP(3-) + N-acetylneuraminate in the intracellular. MNXR63849_i (EC 2.7.7.43), encoded by MetaCyc_GIVP_170_MONOMER or MetaCyc_GIVP_182_MONOMER.
- pyruvate + N-acetyl-alpha-D-mannosamine <=> N-acetylneuraminate in the intracellular. MNXR61854_i (EC 4.1.3.3), encoded by MetaCyc_GIVP_68_MONOMER.
- H(+) + a 1,2-diacylglycerol-3-phosphate + CTP(3-) <=> diphosphate(3-) + a CDP-2,3,4-saturated-diacylglycerol in the intracellular. MNXR63932_i (EC 2.7.7.41), encoded by MetaCyc_GIVP_2909_MONOMER or MetaCyc_GIVP_1023_MONOMER.
- H(+) + MoO2-molybdopterin cofactor + GTP <=> diphosphate(3-) + Mo(VI)-molybdopterin guanine dinucleotide in the intracellular. MNXR63860_i (EC 2.7.7.77), encoded by MetaCyc_GIVP_2887_MONOMER.
- diphosphate(3-) + AMP + α-linolenoyl-CoA <=> CoA + ATP + alpha-linolenate in the intracellular. MNXR55347_i (EC 6.2.1.3), encoded by MetaCyc_GIVP_1515_MONOMER or MetaCyc_GIVP_608_MONOMER.
- diphosphate(3-) + AMP + eicosapentaenoyl-CoA <=> CoA + all-cis-5,8,11,14,17-icosapentaenoate + ATP in the intracellular. MNXR62726_i (EC 6.2.1.3), encoded by MetaCyc_GIVP_1515_MONOMER or MetaCyc_GIVP_608_MONOMER.
- caprate + CoA + ATP <=> diphosphate(3-) + AMP + decanoyl-CoA in the intracellular. MNXR1994_i (EC 6.2.1.3), encoded by MetaCyc_GIVP_1515_MONOMER.
- Dimethylallyl diphosphate + polynucleotide <=> diphosphate(3-) + a tRNA containing N6-dimethylallyladenosine in the intracellular. MNXR63935_i (EC 2.5.1.75), encoded by MetaCyc_GIVP_91_MONOMER.
- a 2-methyl branched 2,3,4-saturated fatty acid: + CoA + ATP <=> a 2-methyl branched 2,3,4-saturated fatty acyl-CoA: + diphosphate(3-) + AMP in the intracellular. RXN66-483, encoded by MetaCyc_GIVP_1515_MONOMER.
- diphosphate(3-) + AMP + linoleoyl-CoA(4-) <=> CoA + linoleate + ATP in the intracellular. MNXR2015_i (EC 6.2.1.3), encoded by MetaCyc_GIVP_1515_MONOMER or MetaCyc_GIVP_608_MONOMER.
- diphosphate(3-) + AMP + a 3-methyl-branched 2,3,4-saturated fatty acyl-CoA <=> CoA + ATP + a 3-methyl-branched 2,3,4-saturated fatty acid in the intracellular. MNXR64141_i (EC 6.2.1.-), encoded by MetaCyc_GIVP_1515_MONOMER.
- diphosphate(3-) + AMP + acyl-CoA <=> CoA + ATP + oleate in the intracellular. MNXR22988_i (EC 6.2.1.3), encoded by MetaCyc_GIVP_1515_MONOMER or MetaCyc_GIVP_608_MONOMER.
- diphosphate(3-) + AMP + oleoyl-CoA(4-) <=> CoA + ATP + oleate in the intracellular. MNXR2010_i (EC 6.2.1.3), encoded by MetaCyc_GIVP_1515_MONOMER or MetaCyc_GIVP_608_MONOMER.
- H2O + an all-trans-retinyl ester <=> oleate + all-trans-retinol in the intracellular. MNXR22237_i (EC 3.1.1.1), encoded by MetaCyc_GIVP_2180_MONOMER or MetaCyc_GIVP_827_MONOMER.
- diphosphate(3-) + (Z)-15-tetracosenoyl-CoA + AMP <=> CoA + ATP + nervonate in the intracellular. MNXR55353_i (EC 6.2.1.3), encoded by MetaCyc_GIVP_1515_MONOMER or MetaCyc_GIVP_608_MONOMER.
- diphosphate(3-) + AMP + octanoyl-CoA(4-) <=> CoA + ATP + octanoate in the intracellular. MNXR2041_i (EC 6.2.1.2, 6.2.1.3), encoded by MetaCyc_GIVP_1515_MONOMER.
- phytenate: C20H37O2 + ATP + CoA <=> phytenoyl-CoA: C41H68N7O17P3S + AMP + diphosphate(3-) in the intracellular. RXN66-480, encoded by MetaCyc_GIVP_1515_MONOMER or MetaCyc_GIVP_608_MONOMER.
- pristanate + CoA + ATP <=> pristanoyl-CoA + diphosphate(3-) + AMP in the intracellular. RXN66-484, encoded by MetaCyc_GIVP_1515_MONOMER.
- diphosphate(3-) + AMP + 3-[(3aS,4S,7aS)-7a-methyl-1,5-dioxo-octahydro-1H-inden-4-yl]propanoyl-CoA <=> CoA + ATP + 9,17-dioxo-1,2,3,4,10,19-hexanorandrostan-5-oate in the intracellular. MNXR22341_i (EC 6.2.1.3), encoded by MetaCyc_GIVP_1515_MONOMER or MetaCyc_GIVP_608_MONOMER.